Biosynthesis of cofactors - Leptospira weilii
KEGG pathway lwl01240
Organism: Leptospira weilii (Prokaryotes > Bacteria > Spirochaetota > Leptospira)
Genes are placed on KEGG's reference pathway by orthology. The organism may not use every step.
Class: Pathway map

## Pyrimidine ribonucleotide biosynthesis, UMP => UDP/UTP,CDP/CTP (module M00052, complete in this genome)
(1) UMP <=> UDP. ATP + UMP <=> ADP + UDP (R00158, EC 2.7.4.22). Catalysed by uridylate kinase: FHG68_05505.
(2) UDP <=> UTP. ATP + UDP <=> ADP + UTP (R00156, EC 2.7.4.6). Catalysed by nucleoside-diphosphate kinase: FHG68_00845.
(3) UTP => CTP. ATP + UTP + Ammonia <=> ADP + Orthophosphate + CTP (R00571, EC 6.3.4.2). Catalysed by CTP synthase: FHG68_10835. Alternatively: ATP + UTP + L-Glutamine + H2O <=> ADP + Orthophosphate + CTP + L-Glutamate (R00573, EC 6.3.4.2). Catalysed by CTP synthase: FHG68_10835.
(4) CTP <=> CDP. ATP + CDP <=> ADP + CTP (R00570, EC 2.7.4.6). Catalysed by nucleoside-diphosphate kinase: FHG68_00845.

## NAD biosynthesis, aspartate => quinolinate => NAD (module M00115, complete in this genome)
(1) L-Aspartate => Iminoaspartate. L-Aspartate + Oxygen <=> Iminoaspartate + Hydrogen peroxide (R00481, EC 1.4.3.16). Catalysed by L-aspartate oxidase: nadB (FHG68_08025).
(2) Iminoaspartate => Quinolinate. Quinolinate + 2 H2O + Orthophosphate <=> Iminoaspartate + Glycerone phosphate (R04292, EC 2.5.1.72). Catalysed by quinolinate synthase: nadA (FHG68_17690).
(3) Quinolinate => Nicotinate D-ribonucleotide. Nicotinate D-ribonucleotide + Diphosphate + CO2 <=> Quinolinate + 5-Phospho-alpha-D-ribose 1-diphosphate (R03348, EC 2.4.2.19). Catalysed by nicotinate-nucleotide pyrophosphorylase (carboxylating): nadC (FHG68_05230).
(4) Nicotinate D-ribonucleotide => Deamino-NAD+. ATP + Nicotinate D-ribonucleotide <=> Diphosphate + Deamino-NAD+ (R03005, EC 2.7.7.18). Catalysed by nicotinate-nucleotide adenylyltransferase: nadD (FHG68_17120).
(5) Deamino-NAD+ => NAD+. ATP + Deamino-NAD+ + L-Glutamine + H2O <=> AMP + Diphosphate + NAD+ + L-Glutamate (R00257, EC 6.3.5.1). Catalysed by NAD+ synthase (glutamine-hydrolysing): nadE (FHG68_05665).

## Pantothenate biosynthesis, valine/L-aspartate => pantothenate (module M00119, complete in this genome)
(1) L-Valine <=> 3-Methyl-2-oxobutanoic acid. L-Valine + 2-Oxoglutarate <=> 3-Methyl-2-oxobutanoic acid + L-Glutamate (R01214, EC 2.6.1.42). Catalysed by branched-chain amino acid aminotransferase: FHG68_19445.
(2) 3-Methyl-2-oxobutanoic acid => 2-Dehydropantoate. 5,10-Methylenetetrahydrofolate + 3-Methyl-2-oxobutanoic acid + H2O <=> Tetrahydrofolate + 2-Dehydropantoate (R01226, EC 2.1.2.11). Catalysed by 3-methyl-2-oxobutanoate hydroxymethyltransferase: panB (FHG68_17525).
(3) 2-Dehydropantoate => (R)-Pantoate. (R)-Pantoate + NADP+ <=> 2-Dehydropantoate + NADPH + H+ (R02472, EC 1.1.1.169). Catalysed by 2-dehydropantoate 2-reductase: FHG68_02580, FHG68_09685.
(4) New starting compound: L-Aspartate => beta-Alanine. L-Aspartate <=> beta-Alanine + CO2 (R00489, EC 4.1.1.11). Catalysed by aspartate 1-decarboxylase: FHG68_08880.
(5) (R)-Pantoate + beta-Alanine => Pantothenate. ATP + (R)-Pantoate + beta-Alanine <=> AMP + Diphosphate + Pantothenate (R02473, EC 6.3.2.1). Catalysed by pantoate--beta-alanine ligase: FHG68_12785.

## Coenzyme A biosynthesis, pantothenate => CoA (module M00120, complete in this genome)
(1) Pantothenate => D-4'-Phosphopantothenate. ATP + Pantothenate <=> ADP + D-4'-Phosphopantothenate (R03018, EC 2.7.1.33). Catalysed by type III pantothenate kinase: FHG68_16055.
(2) D-4'-Phosphopantothenate => (R)-4'-Phosphopantothenoyl-L-cysteine. CTP + D-4'-Phosphopantothenate + L-Cysteine <=> CMP + Diphosphate + (R)-4'-Phosphopantothenoyl-L-cysteine (R04231, EC 6.3.2.5). Catalysed by phosphopantothenate---cysteine ligase (CTP): FHG68_03160.
(3) (R)-4'-Phosphopantothenoyl-L-cysteine => Pantetheine 4'-phosphate. (R)-4'-Phosphopantothenoyl-L-cysteine <=> Pantetheine 4'-phosphate + CO2 (R03269, EC 4.1.1.36). Catalysed by phosphopantothenoylcysteine decarboxylase: FHG68_03165.
(4) Pantetheine 4'-phosphate => Dephospho-CoA. ATP + Pantetheine 4'-phosphate <=> Diphosphate + Dephospho-CoA (R03035, EC 2.7.7.3). Catalysed by pantetheine-phosphate adenylyltransferase: coaD (FHG68_00840).
(5) Dephospho-CoA => CoA. ATP + Dephospho-CoA <=> ADP + CoA (R00130, EC 2.7.1.24). Catalysed by dephospho-CoA kinase: FHG68_03635.

## Biotin biosynthesis, pimeloyl-ACP/CoA => biotin (module M00123, complete in this genome)
(1) Pimeloyl-[acyl-carrier protein] => 8-Amino-7-oxononanoate. Pimeloyl-[acyl-carrier protein] + L-Alanine <=> 8-Amino-7-oxononanoate + Acyl-carrier protein + CO2 (R10124, EC 2.3.1.47). Catalysed by 8-amino-7-oxononanoate synthase: FHG68_09465.
(2) New starting compound: Pimeloyl-CoA => 8-Amino-7-oxononanoate. Pimeloyl-CoA + L-Alanine <=> 8-Amino-7-oxononanoate + CoA + CO2 (R03210, EC 2.3.1.47). Catalysed by 8-amino-7-oxononanoate synthase: FHG68_09465.
(3) 8-Amino-7-oxononanoate => 7,8-Diaminononanoate. S-Adenosyl-L-methionine + 8-Amino-7-oxononanoate <=> S-Adenosyl-4-methylthio-2-oxobutanoate + 7,8-Diaminononanoate (R03231, EC 2.6.1.62). Catalysed by adenosylmethionine---8-amino-7-oxononanoate aminotransferase: bioA (FHG68_09475).
(4) 7,8-Diaminononanoate => Dethiobiotin. ATP + 7,8-Diaminononanoate + CO2 <=> ADP + Orthophosphate + Dethiobiotin (R03182, EC 6.3.3.3). Catalysed by dethiobiotin synthetase: bioD (FHG68_09470).
(5) Dethiobiotin => Biotin. Dethiobiotin + Sulfur donor + 2 S-Adenosyl-L-methionine + 2 e- + 2 H+ <=> Biotin + 2 L-Methionine + 2 5'-Deoxyadenosine (R01078, EC 2.8.1.6). Catalysed by biotin synthase: bioB (FHG68_09480).

## Adenine ribonucleotide biosynthesis, IMP => ADP,ATP (module M00049, complete in this genome)
(1) IMP => N6-(1,2-Dicarboxyethyl)-AMP. GTP + IMP + L-Aspartate <=> GDP + Orthophosphate + N6-(1,2-Dicarboxyethyl)-AMP (R01135, EC 6.3.4.4). Catalysed by adenylosuccinate synthase: FHG68_02425.
(2) N6-(1,2-Dicarboxyethyl)-AMP => AMP. N6-(1,2-Dicarboxyethyl)-AMP <=> Fumarate + AMP (R01083, EC 4.3.2.2). Catalysed by adenylosuccinate lyase: FHG68_05250.
(3) AMP => ADP. ATP + AMP <=> 2 ADP (R00127, EC 2.7.4.3). Catalysed by adenylate kinase: FHG68_16395.
(4) ADP => ATP. ATP + NDP <=> ADP + Nucleoside triphosphate (R00331, EC 2.7.4.6). Catalysed by nucleoside-diphosphate kinase: FHG68_00845.

## Lipoic acid biosynthesis, plants and bacteria, octanoyl-ACP => dihydrolipoyl-E2/H (module M00881, complete in this genome)
(1) Octanoyl-[acp] => [Lipoyl-carrier protein E2]-N6-octanoyl-L-lysine. Octanoyl-[acp] + Lipoyl-carrier protein E2 <=> [Lipoyl-carrier protein E2]-N6-octanoyl-L-lysine + Acyl-carrier protein (R12427, EC 2.3.1.181). Catalysed by lipoyl(octanoyl) transferase: lipB (FHG68_08890).
(2) [Lipoyl-carrier protein E2]-N6-octanoyl-L-lysine => Enzyme N6-(dihydrolipoyl)lysine. [Lipoyl-carrier protein E2]-N6-octanoyl-L-lysine + [Fe-S] cluster scaffold protein carrying a [4Fe-4S]2+ cluster + 2 S-Adenosyl-L-methionine + 2 Reduced [2Fe-2S] ferredoxin + 8 H+ <=> Enzyme N6-(dihydrolipoyl)lysine + [Fe-S] cluster scaffold protein + 2 Hydrogen sulfide + 4 Fe2+ + 2 L-Methionine + 2 5'-Deoxyadenosine + 2 Oxidized [2Fe-2S] ferredoxin (R12423, EC 2.8.1.8). Catalysed by lipoyl synthase: lipA (FHG68_10345).
(3) From the substrate of step 1: Octanoyl-[acp] => [Glycine cleavage system H]-N6-octanoyl-L-lysine. Octanoyl-[acp] + Glycine cleavage system H <=> [Glycine cleavage system H]-N6-octanoyl-L-lysine + Acyl-carrier protein (R12428, EC 2.3.1.181). Catalysed by lipoyl(octanoyl) transferase: lipB.
(4) [Glycine cleavage system H]-N6-octanoyl-L-lysine => Dihydrolipoylprotein. [Glycine cleavage system H]-N6-octanoyl-L-lysine + [Fe-S] cluster scaffold protein carrying a [4Fe-4S]2+ cluster + 2 S-Adenosyl-L-methionine + 2 Reduced [2Fe-2S] ferredoxin + 8 H+ <=> Dihydrolipoylprotein + [Fe-S] cluster scaffold protein + 2 Hydrogen sulfide + 4 Fe2+ + 2 L-Methionine + 2 5'-Deoxyadenosine + 2 Oxidized [2Fe-2S] ferredoxin (R12424, EC 2.8.1.8). Catalysed by lipoyl synthase: lipA.

## Heme biosynthesis, plants and bacteria, glutamate => heme (module M00121, partly present)
(1) L-Glutamate => L-Glutamyl-tRNA(Glu). tRNA(Glu) + L-Glutamate + ATP <=> L-Glutamyl-tRNA(Glu) + Diphosphate + AMP (R05578, EC 6.1.1.24). Catalysed by nondiscriminating glutamyl-tRNA synthetase: FHG68_18445.
(2) L-Glutamyl-tRNA(Glu) => (S)-4-Amino-5-oxopentanoate. L-Glutamyl-tRNA(Glu) + NADPH + H+ <=> (S)-4-Amino-5-oxopentanoate + tRNA(Glu) + NADP+ (R04109, EC 1.2.1.70). Catalysed by glutamyl-tRNA reductase: FHG68_19500.
(3) (S)-4-Amino-5-oxopentanoate => 5-Aminolevulinate. 5-Aminolevulinate <=> (S)-4-Amino-5-oxopentanoate (R02272, EC 5.4.3.8). Catalysed by glutamate-1-semialdehyde 2,1-aminomutase: FHG68_19515.
(4) 5-Aminolevulinate => Porphobilinogen. 2 5-Aminolevulinate <=> Porphobilinogen + 2 H2O (R00036, EC 4.2.1.24). Catalysed by porphobilinogen synthase: hemB (FHG68_19510).
(5) Porphobilinogen => Hydroxymethylbilane. 4 Porphobilinogen + H2O <=> Hydroxymethylbilane + 4 Ammonia (R00084, EC 2.5.1.61). Catalysed by hydroxymethylbilane synthase: FHG68_19505.
(6) Hydroxymethylbilane => Uroporphyrinogen III. Reaction R03165. No gene is listed for this step.
(7) Uroporphyrinogen III => Coproporphyrinogen III. Uroporphyrinogen III <=> Coproporphyrinogen III + 4 CO2 (R03197, EC 4.1.1.37). Catalysed by uroporphyrinogen decarboxylase: FHG68_19530.
(8) Coproporphyrinogen III => Protoporphyrinogen IX. Coproporphyrinogen III + 2 S-Adenosyl-L-methionine <=> Protoporphyrinogen IX + 2 CO2 + 2 L-Methionine + 2 5'-Deoxyadenosine (R06895, EC 1.3.98.3). Catalysed by oxygen-independent coproporphyrinogen III oxidase: hemN (FHG68_19535).
(9) Protoporphyrinogen IX => Protoporphyrin. Protoporphyrinogen IX + 3 Oxygen <=> Protoporphyrin + 3 Hydrogen peroxide (R03222, EC 1.3.3.4). Catalysed by protoporphyrinogen/coproporphyrinogen III oxidase: hemG (FHG68_19545).
(10) Protoporphyrin => Heme. Protoporphyrin + Fe2+ <=> Heme + 2 H+ (R00310, EC 4.98.1.1). Catalysed by protoporphyrin/coproporphyrin ferrochelatase: hemH (FHG68_19550).

## Riboflavin biosynthesis, plants and bacteria, GTP => riboflavin/FMN/FAD (module M00125, partly present)
(1) GTP => 2,5-Diamino-6-(5-phospho-D-ribosylamino)pyrimidin-4(3H)-one. GTP + 4 H2O <=> Formate + 2,5-Diamino-6-(5-phospho-D-ribosylamino)pyrimidin-4(3H)-one + 2 Orthophosphate (R00425, EC 3.5.4.25). Catalysed by 3,4-dihydroxy 2-butanone 4-phosphate synthase / GTP cyclohydrolase II: FHG68_13745.
(2) 2,5-Diamino-6-(5-phospho-D-ribosylamino)pyrimidin-4(3H)-one => 5-Amino-6-(5'-phosphoribosylamino)uracil. 2,5-Diamino-6-(5-phospho-D-ribosylamino)pyrimidin-4(3H)-one + H2O <=> 5-Amino-6-(5'-phosphoribosylamino)uracil + Ammonia (R03459, EC 3.5.4.26). Catalysed by diaminohydroxyphosphoribosylaminopyrimidine deaminase / 5-amino-6-(5-phosphoribosylamino)uracil reductase: FHG68_13760.
(3) 5-Amino-6-(5'-phosphoribosylamino)uracil => 5-Amino-6-(5'-phospho-D-ribitylamino)uracil. 5-Amino-6-(5'-phospho-D-ribitylamino)uracil + NADP+ <=> 5-Amino-6-(5'-phosphoribosylamino)uracil + NADPH + H+ (R03458, EC 1.1.1.193). Catalysed by diaminohydroxyphosphoribosylaminopyrimidine deaminase / 5-amino-6-(5-phosphoribosylamino)uracil reductase: FHG68_13760.
(4) 5-Amino-6-(5'-phospho-D-ribitylamino)uracil => 5-Amino-6-(1-D-ribitylamino)uracil. Reaction R07280. No gene is listed for this step.
(5) New starting compound: D-Ribulose 5-phosphate => L-3,4-Dihydroxybutan-2-one 4-phosphate. D-Ribulose 5-phosphate <=> L-3,4-Dihydroxybutan-2-one 4-phosphate + Formate (R07281, EC 4.1.99.12). Catalysed by 3,4-dihydroxy 2-butanone 4-phosphate synthase / GTP cyclohydrolase II: FHG68_13745.
(6) 5-Amino-6-(1-D-ribitylamino)uracil + L-3,4-Dihydroxybutan-2-one 4-phosphate => 6,7-Dimethyl-8-(D-ribityl)lumazine. 5-Amino-6-(1-D-ribitylamino)uracil + L-3,4-Dihydroxybutan-2-one 4-phosphate <=> 6,7-Dimethyl-8-(D-ribityl)lumazine + 2 H2O + Orthophosphate (R04457, EC 2.5.1.78). Catalysed by 6,7-dimethyl-8-ribityllumazine synthase: FHG68_17010.
(7) 6,7-Dimethyl-8-(D-ribityl)lumazine => Riboflavin. 2 6,7-Dimethyl-8-(D-ribityl)lumazine <=> Riboflavin + 5-Amino-6-(1-D-ribitylamino)uracil (R00066, EC 2.5.1.9). Catalysed by riboflavin synthase: FHG68_13755.
(8) Riboflavin => FMN. ATP + Riboflavin <=> ADP + FMN (R00549, EC 2.7.1.26). Catalysed by riboflavin kinase / FMN adenylyltransferase: FHG68_03585.
(9) FMN => FAD. ATP + FMN <=> Diphosphate + FAD (R00161, EC 2.7.7.2). Catalysed by riboflavin kinase / FMN adenylyltransferase: FHG68_03585.

## Heme biosynthesis, bacteria, glutamyl-tRNA => coproporphyrin III => heme (module M00926, partly present)
(1) L-Glutamyl-tRNA(Glu) => (S)-4-Amino-5-oxopentanoate. Reaction R04109 (FHG68_19500), as in step 2 of module M00121.
(2) (S)-4-Amino-5-oxopentanoate => 5-Aminolevulinate. Reaction R02272 (FHG68_19515), as in step 3 of module M00121.
(3) 5-Aminolevulinate => Porphobilinogen. Reaction R00036 (hemB), as in step 4 of module M00121.
(4) Porphobilinogen => Hydroxymethylbilane. Reaction R00084 (FHG68_19505), as in step 5 of module M00121.
(5) Hydroxymethylbilane => Uroporphyrinogen III. Reaction R03165. No gene is listed for this step.
(6) Uroporphyrinogen III => Coproporphyrinogen III. Reaction R03197 (FHG68_19530), as in step 7 of module M00121.
(7) Coproporphyrinogen III => Coproporphyrin III. Coproporphyrinogen III + 3 Oxygen <=> Coproporphyrin III + 3 Hydrogen peroxide (R04178, EC 1.3.3.15). Catalysed by protoporphyrinogen/coproporphyrinogen III oxidase: hemG.
(8) Coproporphyrin III => Fe-coproporphyrin III. Fe-coproporphyrin III + 2 H+ <=> Coproporphyrin III + Fe2+ (R11329, EC 4.99.1.9). Catalysed by protoporphyrin/coproporphyrin ferrochelatase: hemH.
(9) Fe-coproporphyrin III => Heme. Reaction R11522. No gene is listed for this step.

## De novo pyrimidine biosynthesis, glutamine (+ PRPP) => UMP (module M00051, partly present)
(1) L-Glutamine => Carbamoyl phosphate. 2 ATP + L-Glutamine + HCO3- + H2O <=> 2 ADP + Orthophosphate + L-Glutamate + Carbamoyl phosphate (R00575, EC 6.3.5.5). Catalysed by carbamoyl-phosphate synthase large subunit: carB (FHG68_04405); carbamoyl-phosphate synthase small subunit: carA (FHG68_13525).
(2) Carbamoyl phosphate => N-Carbamoyl-L-aspartate. Carbamoyl phosphate + L-Aspartate <=> Orthophosphate + N-Carbamoyl-L-aspartate (R01397, EC 2.1.3.2). Catalysed by aspartate carbamoyltransferase catalytic subunit: pyrB (FHG68_04120).
(3) N-Carbamoyl-L-aspartate => (S)-Dihydroorotate. (S)-Dihydroorotate + H2O <=> N-Carbamoyl-L-aspartate (R01993, EC 3.5.2.3). Catalysed by dihydroorotase: FHG68_18625.
(4) (S)-Dihydroorotate => Orotate. (S)-Dihydroorotate + Quinone <=> Orotate + Hydroquinone (R01868, EC 1.3.5.2). Catalysed by dihydroorotate dehydrogenase: FHG68_01015.
(5) Orotate + 5-Phospho-alpha-D-ribose 1-diphosphate => Orotidine 5'-phosphate. Orotidine 5'-phosphate + Diphosphate <=> Orotate + 5-Phospho-alpha-D-ribose 1-diphosphate (R01870, EC 2.4.2.10). Catalysed by orotate phosphoribosyltransferase: pyrE (FHG68_05675).
(6) Orotidine 5'-phosphate => UMP. Orotidine 5'-phosphate <=> UMP + CO2 (R00965, EC 4.1.1.23). Catalysed by orotidine-5'-phosphate decarboxylase: pyrF (FHG68_20620).

## Siroheme biosynthesis, glutamyl-tRNA => siroheme (module M00846, partly present)
(1) L-Glutamyl-tRNA(Glu) => (S)-4-Amino-5-oxopentanoate. Reaction R04109 (FHG68_19500), as in step 2 of module M00121.
(2) (S)-4-Amino-5-oxopentanoate => 5-Aminolevulinate. Reaction R02272 (FHG68_19515), as in step 3 of module M00121.
(3) 5-Aminolevulinate => Porphobilinogen. Reaction R00036 (hemB), as in step 4 of module M00121.
(4) Porphobilinogen => Hydroxymethylbilane. Reaction R00084 (FHG68_19505), as in step 5 of module M00121.
(5) Hydroxymethylbilane => Uroporphyrinogen III. Reaction R03165. No gene is listed for this step.
(6) Uroporphyrinogen III => Precorrin 2. 2 S-Adenosyl-L-methionine + Uroporphyrinogen III <=> 2 S-Adenosyl-L-homocysteine + Precorrin 2 (R03194, EC 2.1.1.107). Catalysed by uroporphyrin-III C-methyltransferase: cobA (FHG68_18560).
(7) Precorrin 2 => Sirohydrochlorin. Precorrin 2 + NAD+ <=> Sirohydrochlorin + NADH + H+ (R03947, EC 1.3.1.76). Catalysed by precorrin-2 dehydrogenase: FHG68_18555.
(8) Sirohydrochlorin => Siroheme. Reaction R02864. No gene is listed for this step.

## Pyridoxal phosphate biosynthesis, erythrose-4P => pyridoxal-P (module M00124, partly present)
(1) D-Erythrose 4-phosphate <=> 4-Phospho-D-erythronate. Reaction R01825. No gene is listed for this step.
(2) 4-Phospho-D-erythronate <=> 2-Oxo-3-hydroxy-4-phosphobutanoate. Reaction R04210. No gene is listed for this step.
(3) 2-Oxo-3-hydroxy-4-phosphobutanoate <=> O-Phospho-4-hydroxy-L-threonine. O-Phospho-4-hydroxy-L-threonine + 2-Oxoglutarate <=> 2-Oxo-3-hydroxy-4-phosphobutanoate + L-Glutamate (R05085, EC 2.6.1.52). Catalysed by phosphoserine aminotransferase: serC (FHG68_18095).
(4) O-Phospho-4-hydroxy-L-threonine => 2-Amino-3-oxo-4-phosphonooxybutyrate. O-Phospho-4-hydroxy-L-threonine + NAD+ <=> 2-Amino-3-oxo-4-phosphonooxybutyrate + NADH + H+ (R05681, EC 1.1.1.262). Catalysed by 4-hydroxythreonine-4-phosphate dehydrogenase: FHG68_04275.
(5) 2-Amino-3-oxo-4-phosphonooxybutyrate => 3-Amino-2-oxopropyl phosphate. 2-Amino-3-oxo-4-phosphonooxybutyrate <=> 3-Amino-2-oxopropyl phosphate + CO2 (R07406, EC 1.1.1.262). Catalysed by 4-hydroxythreonine-4-phosphate dehydrogenase: FHG68_04275.
(6) 3-Amino-2-oxopropyl phosphate => Pyridoxine phosphate. 3-Amino-2-oxopropyl phosphate + 1-Deoxy-D-xylulose 5-phosphate <=> Pyridoxine phosphate + Orthophosphate + 2 H2O (R05838, EC 2.6.99.2). Catalysed by pyridoxine 5-phosphate synthase: FHG68_08040.
(7) Pyridoxine phosphate => Pyridoxal phosphate. Pyridoxine phosphate + Oxygen <=> Hydrogen peroxide + Pyridoxal phosphate (R00278, EC 1.4.3.5). Catalysed by pyridoxamine 5'-phosphate oxidase: pdxH (FHG68_13695).

## Thiamine biosynthesis, archaea, AIR (+ NAD+) => TMP/TPP (module M00896, partly present)
(1) Glycine + NAD+ => ADP-5-ethyl-4-methylthiazole-2-carboxylate. Reaction R12026. No gene is listed for this step.
(2) ADP-5-ethyl-4-methylthiazole-2-carboxylate => 2-(2-Carboxy-4-methylthiazol-5-yl)ethyl phosphate. Reaction R10711. No gene is listed for this step.
(3) New starting compound: Aminoimidazole ribotide => 4-Amino-2-methyl-5-(phosphooxymethyl)pyrimidine. Aminoimidazole ribotide + S-Adenosyl-L-methionine <=> 4-Amino-2-methyl-5-(phosphooxymethyl)pyrimidine + 5'-Deoxyadenosine + L-Methionine + Formate + CO (R03472, EC 4.1.99.17). Catalysed by phosphomethylpyrimidine synthase: thiC (FHG68_03230).
(4) 4-Amino-2-methyl-5-(phosphooxymethyl)pyrimidine => 4-Amino-5-hydroxymethyl-2-methylpyrimidine diphosphate. ATP + 4-Amino-2-methyl-5-(phosphooxymethyl)pyrimidine <=> ADP + 4-Amino-5-hydroxymethyl-2-methylpyrimidine diphosphate (R04509, EC 2.7.4.7). Catalysed by hydroxymethylpyrimidine/phosphomethylpyrimidine kinase: thiD (FHG68_00590).
(5) 4-Amino-5-hydroxymethyl-2-methylpyrimidine diphosphate + 2-(2-Carboxy-4-methylthiazol-5-yl)ethyl phosphate => Thiamin monophosphate. 4-Amino-5-hydroxymethyl-2-methylpyrimidine diphosphate + 2-(2-Carboxy-4-methylthiazol-5-yl)ethyl phosphate <=> Thiamin monophosphate + Diphosphate + CO2 (R10712, EC 2.5.1.3). Catalysed by thiamine-phosphate pyrophosphorylase: FHG68_11580.
(6) Thiamin monophosphate => Thiamin diphosphate. ATP + Thiamin monophosphate <=> ADP + Thiamin diphosphate (R00617, EC 2.7.4.16). Catalysed by thiamine-monophosphate kinase: thiL (FHG68_02405).

## C1-unit interconversion, prokaryotes (module M00140, partly present)
(1) Tetrahydrofolate => 5,10-Methylenetetrahydrofolate. 5,10-Methylenetetrahydrofolate + Glycine + H2O <=> Tetrahydrofolate + L-Serine (R00945, EC 2.1.2.1). Catalysed by glycine hydroxymethyltransferase: FHG68_13610.
(2) 5,10-Methylenetetrahydrofolate <=> 5,10-Methenyltetrahydrofolate. 5,10-Methylenetetrahydrofolate + NADP+ <=> 5,10-Methenyltetrahydrofolate + NADPH (R01220, EC 1.5.1.5). Catalysed by methylenetetrahydrofolate dehydrogenase (NADP+) / methenyltetrahydrofolate cyclohydrolase: folD (FHG68_12715).
(3) 5,10-Methenyltetrahydrofolate <=> 10-Formyltetrahydrofolate. 5,10-Methenyltetrahydrofolate + H2O <=> 10-Formyltetrahydrofolate + H+ (R01655, EC 3.5.4.9). Catalysed by methylenetetrahydrofolate dehydrogenase (NADP+) / methenyltetrahydrofolate cyclohydrolase: folD.
(4) 10-Formyltetrahydrofolate => Tetrahydrofolate. Reaction R00943. No gene is listed for this step.

## Menaquinone biosynthesis, modified futalosine pathway (module M00931, partly present)
(1) Chorismate => 3-[(1-Carboxyvinyl)oxy]benzoate. Chorismate <=> 3-[(1-Carboxyvinyl)oxy]benzoate + H2O (R10666, EC 4.2.1.151). Catalysed by chorismate dehydratase: FHG68_16095.
(2) 3-[(1-Carboxyvinyl)oxy]benzoate => 6-Amino-6-deoxyfutalosine. Reaction R10667. No gene is listed for this step.
(3) 6-Amino-6-deoxyfutalosine => Dehypoxanthine futalosine. Reaction R10668. No gene is listed for this step.
(4) Dehypoxanthine futalosine => Cyclic dehypoxanthine futalosine. Dehypoxanthine futalosine + S-Adenosyl-L-methionine <=> Cyclic dehypoxanthine futalosine + 5'-Deoxyadenosine + L-Methionine (R08588, EC 1.21.98.1). Catalysed by cyclic dehypoxanthinyl futalosine synthase: mqnC (FHG68_06140).
(5) Cyclic dehypoxanthine futalosine => 1,4-Dihydroxy-6-naphthoate. Cyclic dehypoxanthine futalosine <=> 1,4-Dihydroxy-6-naphthoate + Glycerone (R08589, EC 4.1.99.29). Catalysed by 5,8-dihydroxy-2-naphthoate synthase: FHG68_19480.

## Further reactions
Malonyl-[acp] methyl ester => 3-Ketoglutaryl-[acp] methyl ester. Malonyl-[acp] methyl ester + Malonyl-[acyl-carrier protein] <=> 3-Ketoglutaryl-[acp] methyl ester + CO2 + Acyl-carrier protein (R10115, EC 2.3.1.179). Catalysed by 3-oxoacyl-[acyl-carrier-protein] synthase II: FHG68_13940.
3-Ketoglutaryl-[acp] methyl ester => 3-Hydroxyglutaryl-[acp] methyl ester. 3-Ketoglutaryl-[acp] methyl ester + NADPH + H+ <=> 3-Hydroxyglutaryl-[acp] methyl ester + NADP+ (R10116, EC 1.1.1.100). Catalysed by 3-oxoacyl-[acyl-carrier protein] reductase: FHG68_00080, fabG (FHG68_05600), FHG68_10475, FHG68_16300, FHG68_20070.
Glutaryl-[acp] methyl ester => 3-Ketopimeloyl-[acp] methyl ester. Glutaryl-[acp] methyl ester + Malonyl-[acyl-carrier protein] <=> 3-Ketopimeloyl-[acp] methyl ester + CO2 + Acyl-carrier protein (R10119, EC 2.3.1.179). Catalysed by 3-oxoacyl-[acyl-carrier-protein] synthase II: FHG68_13940.
3-Ketopimeloyl-[acp] methyl ester => 3-Hydroxypimeloyl-[acp] methyl ester. 3-Ketopimeloyl-[acp] methyl ester + NADPH + H+ <=> 3-Hydroxypimeloyl-[acp] methyl ester + NADP+ (R10120, EC 1.1.1.100). Catalysed by 3-oxoacyl-[acyl-carrier protein] reductase: FHG68_00080, fabG, FHG68_10475, FHG68_16300, FHG68_20070.
Demethylmenaquinol => Menaquinol. Demethylmenaquinol + S-Adenosyl-L-methionine <=> Menaquinol + S-Adenosyl-L-homocysteine (R09736, EC 2.1.1.163). Catalysed by demethylmenaquinone methyltransferase / 2-methoxy-6-polyprenyl-1,4-benzoquinol methylase: FHG68_20280.
4-Hydroxybenzoate + all-trans-Polyprenyl diphosphate => 4-Hydroxy-3-polyprenylbenzoate. all-trans-Polyprenyl diphosphate + 4-Hydroxybenzoate <=> 4-Hydroxy-3-polyprenylbenzoate + Diphosphate (R05000, EC 2.5.1.39). Catalysed by 4-hydroxybenzoate polyprenyltransferase: FHG68_10515.
4-Hydroxy-3-polyprenylbenzoate => 2-Polyprenylphenol. 2-Polyprenylphenol + CO2 <=> 4-Hydroxy-3-polyprenylbenzoate (R04985, EC 4.1.1.98). Catalysed by flavin prenyltransferase: FHG68_10520.
2-Methoxy-6-all-trans-polyprenyl-1,4-benzoquinol => 5-Methoxy-2-methyl-3-(all-trans-polyprenyl)benzene-1,4-diol. S-Adenosyl-L-methionine + 2-Methoxy-6-all-trans-polyprenyl-1,4-benzoquinol <=> S-Adenosyl-L-homocysteine + 5-Methoxy-2-methyl-3-(all-trans-polyprenyl)benzene-1,4-diol (R09737, EC 2.1.1.201). Catalysed by demethylmenaquinone methyltransferase / 2-methoxy-6-polyprenyl-1,4-benzoquinol methylase: FHG68_20280.
Cob(II)yrinate a,c diamide => Adenosyl cobyrinate a,c diamide. 2 ATP + 2 Cob(II)yrinate a,c diamide + [Reduced NADPH---hemoprotein reductase] <=> 2 Triphosphate + 2 Adenosyl cobyrinate a,c diamide + [Oxidized NADPH---hemoprotein reductase] (R12184, EC 2.5.1.17). Catalysed by cob(I)alamin adenosyltransferase: FHG68_10865.
Dimethylbenzimidazole => N1-(5-Phospho-alpha-D-ribosyl)-5,6-dimethylbenzimidazole. Nicotinate D-ribonucleotide + Dimethylbenzimidazole <=> Nicotinate + N1-(5-Phospho-alpha-D-ribosyl)-5,6-dimethylbenzimidazole + H+ (R04148, EC 2.4.2.21). Catalysed by nicotinate-nucleotide--dimethylbenzimidazole phosphoribosyltransferase: cobT (FHG68_18495).
N1-(5-Phospho-alpha-D-ribosyl)-5,6-dimethylbenzimidazole => alpha-Ribazole. N1-(5-Phospho-alpha-D-ribosyl)-5,6-dimethylbenzimidazole + H2O <=> alpha-Ribazole + Orthophosphate (R04594, EC 3.1.3.73). Catalysed by alpha-ribazole phosphatase: cobC (FHG68_18505).
2,5-Diamino-6-(5-phospho-D-ribosylamino)pyrimidin-4(3H)-one => 2,5-Diamino-6-(5-phospho-D-ribitylamino)pyrimidin-4(3H)-one. 2,5-Diamino-6-(5-phospho-D-ribosylamino)pyrimidin-4(3H)-one + NADH + H+ <=> 2,5-Diamino-6-(5-phospho-D-ribitylamino)pyrimidin-4(3H)-one + NAD+ (R09375, EC 1.1.1.302). Catalysed by 2,5-diamino-6-(ribosylamino)-4(3H)-pyrimidinone 5'-phosphate reductase: FHG68_02560.
2,5-Diamino-6-(5-phospho-D-ribosylamino)pyrimidin-4(3H)-one => 2,5-Diamino-6-(5-phospho-D-ribitylamino)pyrimidin-4(3H)-one. 2,5-Diamino-6-(5-phospho-D-ribosylamino)pyrimidin-4(3H)-one + NADPH + H+ <=> 2,5-Diamino-6-(5-phospho-D-ribitylamino)pyrimidin-4(3H)-one + NADP+ (R09376, EC 1.1.1.302). Catalysed by 2,5-diamino-6-(ribosylamino)-4(3H)-pyrimidinone 5'-phosphate reductase: FHG68_02560.
D-Fructose 6-phosphate => D-Mannose 6-phosphate. D-Mannose 6-phosphate <=> D-Fructose 6-phosphate (R00772, EC 5.3.1.8). Catalysed by mannose-6-phosphate isomerase: FHG68_03615.
Dihydropteroate => Dihydrofolate. ATP + Dihydropteroate + L-Glutamate <=> ADP + Orthophosphate + Dihydrofolate (R02237, EC 6.3.2.12, 6.3.2.17). Catalysed by dihydrofolate synthase / folylpolyglutamate synthase: FHG68_14815.
D-Glucose 1-phosphate => UDP-glucose. UTP + D-Glucose 1-phosphate <=> Diphosphate + UDP-glucose (R00289, EC 2.7.7.9). Catalysed by UTP--glucose-1-phosphate uridylyltransferase: FHG68_20120.
UDP-glucose => UDP-glucuronate. UDP-glucose + H2O + 2 NAD+ <=> UDP-glucuronate + 2 NADH + 2 H+ (R00286, EC 1.1.1.22). Catalysed by UDPglucose 6-dehydrogenase: FHG68_13315.
3-Aminopropanal => beta-Alanine. 3-Aminopropanal + NAD+ + H2O <=> beta-Alanine + NADH + H+ (R00904, EC 1.2.1.3). Catalysed by aldehyde dehydrogenase (NAD+): FHG68_16200.
8-Amino-7-(carboxyamino)nonanoate => Dethiobiotin. 8-Amino-7-(carboxyamino)nonanoate + ATP <=> Dethiobiotin + ADP + Orthophosphate (R12934, EC 6.3.3.3). Catalysed by dethiobiotin synthetase: bioD.
L-Glutamate => gamma-L-Glutamyl-L-cysteine. ATP + L-Glutamate + L-Cysteine <=> ADP + Orthophosphate + gamma-L-Glutamyl-L-cysteine (R00894, EC 6.3.2.2). Catalysed by glutamate---cysteine ligase: gshA (FHG68_09295).
7,8-Dihydroneopterin 3'-triphosphate => 7,8-Dihydroneopterin. 7,8-Dihydroneopterin 3'-triphosphate + 3 H2O <=> 7,8-Dihydroneopterin + 3 Orthophosphate (R04620, EC 3.1.3.1). Catalysed by alkaline phosphatase D: FHG68_18940.
Chorismate => 4-Amino-4-deoxychorismate. Chorismate + L-Glutamine <=> 4-Amino-4-deoxychorismate + L-Glutamate (R01716, EC 2.6.1.85). Catalysed by para-aminobenzoate synthetase / 4-amino-4-deoxychorismate lyase: pabB (FHG68_00470).
4-Amino-4-deoxychorismate => 4-Aminobenzoate. 4-Amino-4-deoxychorismate <=> 4-Aminobenzoate + Pyruvate (R05553, EC 4.1.3.38). Catalysed by para-aminobenzoate synthetase / 4-amino-4-deoxychorismate lyase: pabB.
Heme => Heme O. Heme + H2O + trans,trans-Farnesyl diphosphate <=> Heme O + Diphosphate (R07411, EC 2.5.1.141). Catalysed by heme o synthase: cyoE (FHG68_18350).
Heme O => Heme A. Heme O + H2O + 2 Acceptor <=> Heme A + 2 Reduced acceptor (R07412, EC 1.17.99.9). Catalysed by heme a synthase: FHG68_18345.
GTP => 7,8-Dihydroneopterin 3'-triphosphate. GTP + H2O <=> 7,8-Dihydroneopterin 3'-triphosphate + Formate (R00424, EC 3.5.4.16). Catalysed by GTP cyclohydrolase IA: folE (FHG68_19015).
7,8-Dihydroneopterin 3'-triphosphate => 6-Pyruvoyltetrahydropterin. 7,8-Dihydroneopterin 3'-triphosphate <=> 6-Pyruvoyltetrahydropterin + Triphosphate (R04286, EC 4.2.3.12). Catalysed by 6-pyruvoyltetrahydropterin/6-carboxytetrahydropterin synthase: FHG68_07875, queD (FHG68_17865).
4-Methyl-5-(2-phosphooxyethyl)thiazole + 4-Amino-5-hydroxymethyl-2-methylpyrimidine diphosphate => Thiamin monophosphate. 4-Amino-5-hydroxymethyl-2-methylpyrimidine diphosphate + 4-Methyl-5-(2-phosphooxyethyl)thiazole <=> Diphosphate + Thiamin monophosphate (R03223, EC 2.5.1.3). Catalysed by thiamine-phosphate pyrophosphorylase: FHG68_11580.
Tetrahydrofolate <=> THF-L-glutamate. ATP + Tetrahydrofolate + L-Glutamate <=> ADP + Orthophosphate + THF-L-glutamate (R00942, EC 6.3.2.17). Catalysed by dihydrofolate synthase / folylpolyglutamate synthase: FHG68_14815.
4-Amino-5-hydroxymethyl-2-methylpyrimidine => 4-Amino-2-methyl-5-(phosphooxymethyl)pyrimidine. ATP + 4-Amino-5-hydroxymethyl-2-methylpyrimidine <=> ADP + 4-Amino-2-methyl-5-(phosphooxymethyl)pyrimidine (R03471, EC 2.7.1.49). Catalysed by hydroxymethylpyrimidine/phosphomethylpyrimidine kinase: thiD.
5-(2-Hydroxyethyl)-4-methylthiazole => 4-Methyl-5-(2-phosphooxyethyl)thiazole. ATP + 5-(2-Hydroxyethyl)-4-methylthiazole <=> ADP + 4-Methyl-5-(2-phosphooxyethyl)thiazole (R04448, EC 2.7.1.50). Catalysed by hydroxyethylthiazole kinase: thiM (FHG68_15855).
Enzyme N6-(dihydrolipoyl)lysine <=> Enzyme N6-(lipoyl)lysine. Enzyme N6-(dihydrolipoyl)lysine + NAD+ <=> Enzyme N6-(lipoyl)lysine + NADH + H+ (R07618, EC 1.8.1.4). Catalysed by dihydrolipoyl dehydrogenase: lpdA (FHG68_05945), lpdA (FHG68_13575).
L-Methionine => S-Adenosyl-L-methionine. Orthophosphate + Diphosphate + S-Adenosyl-L-methionine <=> ATP + L-Methionine + H2O (R00177, EC 2.5.1.6). Catalysed by S-adenosylmethionine synthetase: FHG68_12670.
Cob(I)alamin => Cobamide coenzyme. ATP + Cob(I)alamin <=> Triphosphate + Cobamide coenzyme (R01492, EC 2.5.1.17). Catalysed by cob(I)alamin adenosyltransferase: FHG68_10865.
L-Cysteine => [Enzyme]-S-sulfanylcysteine. [Enzyme]-cysteine + L-Cysteine <=> [Enzyme]-S-sulfanylcysteine + L-Alanine (R07460, EC 2.8.1.7). Catalysed by cysteine desulfurase: FHG68_10230.
Octanoic acid => [Lipoyl-carrier protein E2]-N6-octanoyl-L-lysine. ATP + Octanoic acid + Lipoyl-carrier protein E2 <=> [Lipoyl-carrier protein E2]-N6-octanoyl-L-lysine + AMP + Diphosphate (R12429, EC 6.3.1.20). Catalysed by lipoate---protein ligase: FHG68_13615.
THF-polyglutamate <=> THF-polyglutamate. ATP + THF-polyglutamate(n) + L-Glutamate <=> ADP + Orthophosphate + THF-polyglutamate(n+1) (R04241, EC 6.3.2.17). Catalysed by dihydrofolate synthase / folylpolyglutamate synthase: FHG68_14815.

## Other genes on the map
folK (FHG68_17530): 2-amino-4-hydroxy-6-hydroxymethyldihydropteridine diphosphokinase [K00950; EC 2.7.6.3]

## Modules complete in this genome
Adenine ribonucleotide biosynthesis, IMP => ADP,ATP (M00049)
Pyrimidine ribonucleotide biosynthesis, UMP => UDP/UTP,CDP/CTP (M00052)
NAD biosynthesis, aspartate => quinolinate => NAD (M00115)
Pantothenate biosynthesis, valine/L-aspartate => pantothenate (M00119)
Coenzyme A biosynthesis, pantothenate => CoA (M00120)
Biotin biosynthesis, pimeloyl-ACP/CoA => biotin (M00123)
Lipoic acid biosynthesis, plants and bacteria, octanoyl-ACP => dihydrolipoyl-E2/H (M00881)
